Thiamine metabolism in Peptostreptococcaceae bacterium oral taxon 113
Subsystem of 1321783.0 (lanl/friendlyNets), a genome-scale metabolic model of Peptostreptococcaceae bacterium oral taxon 113. It holds 7 reactions and 5 genes.
The model file names no subsystems; reactions are grouped by the subsystem or pathway that their identifiers have in BiGG, VMH, KEGG or MetaCyc, so a group may be only a fragment of its pathway.

1. ATP:4-amino-5-hydroxymethyl-2-methylpyrimidine 5-phosphotransferase, EC 2.7.1.49
   Toxopyrimidine + ATP -> 4-Amino-5-phosphomethyl-2-methylpyrimidine + ADP + H+  (cytosol)
   Genes: ERJ83097.1

2. ATP:4-amino-2-methyl-5-phosphomethylpyrimidine phosphotransferase, EC 2.7.4.7
   ATP + H+ + 4-Amino-5-phosphomethyl-2-methylpyrimidine -> ADP + 4-Amino-2-methyl-5-diphosphomethylpyrimidine  (cytosol)
   Genes: ERJ83097.1

3. 2-methyl-4-amino-5-hydroxymethylpyrimidine-diphosphate:4-methyl-5-(2-phosphoethyl)-thiazole 2-methyl-4-aminopyridine-5-methenyltransferase, EC 2.5.1.3
   4-Methyl-5--2-phosphoethyl-thiazole + 4-Amino-2-methyl-5-diphosphomethylpyrimidine -> Thiamine phosphate + PPi  (cytosol)
   Genes: ERJ85187.1

4. thiamine-phosphate diphosphorylase, EC 2.5.1.3
   2-(2-Carboxy-4-methylthiazol-5-yl)ethyl phosphate + 2 H+ + 4-Amino-2-methyl-5-diphosphomethylpyrimidine -> CO2 + PPi + Thiamine phosphate  (cytosol)
   Genes: ERJ85187.1

5. thiC (gene name), EC 4.1.99.17
   S-Adenosyl-L-methionine + AIR <-> CO + 5'-Deoxyadenosine + Formate + L-Methionine + H+ + 4-Amino-5-phosphomethyl-2-methylpyrimidine  (cytosol)
   Genes: ERJ81304.1

6. ATP:thiamine diphosphotransferase, EC 2.7.6.2
   Thiamin + ATP -> TPP + AMP + H+  (cytosol)
   Genes: ERJ84712.1

7. ATP:4-methyl-5-(2-hydroxyethyl)-thiazole 2-phosphotransferase, EC 2.7.1.50
   4-Methyl-5--2-hydroxyethyl-thiazole + ATP -> ADP + H+ + 4-Methyl-5--2-phosphoethyl-thiazole  (cytosol)
   Genes: ERJ85186.1